metaCycRxns (SysBioChalmers/RAVEN): protein N-glycosylation (bacterial)
Organism: an organism or community that the file does not name
6 reactions.

- UDP-2,4-Diacetamido-2,4,6-trideoxy-alpha-D-glucopyranose + (2Z,6Z,10Z,14Z,18Z,22Z,26Z,30E,34E,38E)-3,7,11,15,19,23,27,31,35,39,43-undecamethyltetratetraconta-2,6,10,14,18,22,26,30,34,38,42-undecaen-1-yl phosphate → 2,4-diacetamido-2,4,6-trideoxy-1-O-{[({[(2Z,6Z,10Z,14Z,18Z,22Z,26Z,30E,34E,38E)-3,7,11,15,19,23,27,31,35,39,43-undecamethyltetratetraconta-2,6,10,14,18,22,26,30,34,38,42-undecaen-1-yl]oxy}phosphinato)oxy]phosphinato}-alpha-D-glucopyranose + UMP. UDP-N,N'-diacetylbacillosamine:undecaprenyl-phosphate N,N'-diacetylbacillosamine-1-phosphate transferase (EC 2.7.8.36), no gene assigned. PMID 16618123.
- 2,4-diacetamido-2,4,6-trideoxy-1-O-{[({[(2Z,6Z,10Z,14Z,18Z,22Z,26Z,30E,34E,38E)-3,7,11,15,19,23,27,31,35,39,43-undecamethyltetratetraconta-2,6,10,14,18,22,26,30,34,38,42-undecaen-1-yl]oxy}phosphinato)oxy]phosphinato}-alpha-D-glucopyranose + UDP-GalNAc → 2,4-diacetamido-3-O-(2-acetamido-2-deoxy-alpha-D-galactopyranosyl)-2,4,6-trideoxy-1-O-{[({[(2Z,6Z,10Z,14Z,18Z,22Z,26Z,30E,34E,38E)-3,7,11,15,19,23,27,31,35,39,43-undecamethyltetratetraconta-2,6,10,14,18,22,26,30,34,38,42-undecaen-1-yl]oxy}phosphinato)oxy]phosphinato}-alpha-D-glucopyranose + H+ + UDP. N-acetylgalactosaminyl-alpha1,3-N,N'-diacetylbacillosaminyl-alpha1-diphospho-undecaprenol synthase (EC 2.4.1.290), no gene assigned. PMID 16186480.
- 2,4-diacetamido-3-O-(2-acetamido-2-deoxy-alpha-D-galactopyranosyl)-2,4,6-trideoxy-1-O-{[({[(2Z,6Z,10Z,14Z,18Z,22Z,26Z,30E,34E,38E)-3,7,11,15,19,23,27,31,35,39,43-undecamethyltetratetraconta-2,6,10,14,18,22,26,30,34,38,42-undecaen-1-yl]oxy}phosphinato)oxy]phosphinato}-alpha-D-glucopyranose + UDP-GalNAc → (N-acetylgalactosaminyl)2-N,N'-diacetylbacillosaminyl-diphospho-tri-trans,hepta-cis-undecaprenol + H+ + UDP. (N-acetylgalactosaminyl)2-N,N'-diacetylbacillosaminyl-diphospho-undecaprenol synthase (EC 2.4.1.291), no gene assigned. PMID 16186480.
- (N-acetylgalactosaminyl)2-N,N'-diacetylbacillosaminyl-diphospho-tri-trans,hepta-cis-undecaprenol + 3 UDP-GalNAc → (N-acetylgalactosaminyl)5-N,N'-diacetylbacillosaminyl-diphospho-tri-trans,hepta-cis-undecaprenol + 3 H+ + 3 UDP. (N-acetylgalactosaminyl)5-N,N'-diacetylbacillosaminyl-diphospho-undecaprenol synthase (EC 2.4.1.292), no gene assigned. PMID 19159314, 16186480, 21606362.
- UDP-glucose + (N-acetylgalactosaminyl)5-N,N'-diacetylbacillosaminyl-diphospho-tri-trans,hepta-cis-undecaprenol → (N-acetylgalactosaminyl)2-(glucosyl)-(N-acetylgalactosaminyl)3- N,N'-diacetylbacillosaminyl-diphospho-tri-trans,hepta-cis-undecaprenol + H+ + UDP. (N-acetylgalactosaminyl)2-(glucosaminyl)N-acetylgalactosaminyl-(N-acetylgalactosaminyl)2- N,N'-diacetylbacillosaminyl-diphospho-undecaprenol synthase (EC 2.4.1.293), no gene assigned. PMID 16547029, 16186480.
- (N-acetylgalactosaminyl)2-(glucosyl)-(N-acetylgalactosaminyl)3- N,N'-diacetylbacillosaminyl-diphospho-tri-trans,hepta-cis-undecaprenol + -Asn- → (2Z,6Z,10Z,14Z,18Z,22Z,26Z,30E,34E,38E)-3,7,11,15,19,23,27,31,35,39,43-undecamethyltetratetraconta-2,6,10,14,18,22,26,30,34,38,42-undecaen-1-yl diphosphate + H+ + GalNAc-alpha1,4-GalNAc-alpha1,4-[Glc-beta1,3-]GalNAc-alpha1,4-GalNAc-alpha1,4-GalNAc-alpha1,3-Bac-beta1,N-Asn. a [protein]-N4-heptasaccharide-L-asparagine synthase (EC 2.4.99.19), no gene assigned. PMID 12186869, 21506607, 20007322, 21677752.